blankName (saracardoso/Metabolic_Models): Beta oxidation of poly-unsaturated fatty acids (mitochondrial)
Organism: Homo sapiens
22 reactions and 11 genes.

1. MAR01174, EC 2.3.1.16, 1.1.1.211
   3-oxo-10(R)-hydroxy-octadeca-(6E,8E,12Z)-trienoate + CoA => 8(R)-hydroxy-hexadeca-(4E,6E,10Z)-trienoate + acetyl-CoA  (mitochondria)
   Genes: HADHA and HADHB and ACAA2
   Evidence: PMID 11356170

2. MAR01175, EC 1.3.3.6
   8(R)-hydroxy-hexadeca-(4E,6E,10Z)-trienoate + O2 => 8(R)-hydroxy-hexadeca-(2E,4E,6E,10Z)-tetraenoate + H2O2  (mitochondria)
   Genes: ACOX3 or ACOX1
   Evidence: PMID 11356170

3. MAR01176, EC 1.3.1.34
   8(R)-hydroxy-hexadeca-(2E,4E,6E,10Z)-tetraenoate + H+ + NADPH => 8(R)-hydroxy-hexadeca-(2E,6E,10Z)-trienoate + NADP+  (mitochondria)
   Genes: DECR1 or DECR2
   Evidence: PMID 11356170

4. MAR01177, EC 4.2.1.17
   8(R)-hydroxy-hexadeca-(2E,6E,10Z)-trienoate + H2O => 3(S),8(R)-dihydroxy-(6E,10Z)-hexadecadienoate  (mitochondria)
   Genes: HADHA and EHHADH and ECHS1
   Evidence: PMID 11356170

5. MAR01178, EC 1.1.1.35, 1.1.1.211
   3(S),8(R)-dihydroxy-(6E,10Z)-hexadecadienoate + NAD+ => 3-oxo-8(R)-hydroxy-hexadeca-(6E,10Z)-dienoate + H+ + NADH  (mitochondria)
   Genes: HSD17B10 and HADHA and HADH
   Evidence: PMID 11356170

6. MAR01179, EC 2.3.1.16, 1.1.1.211
   3-oxo-8(R)-hydroxy-hexadeca-(6E,10Z)-dienoate + CoA => 6(R)-hydroxy-tetradeca-(4E,8Z)-dienoate + acetyl-CoA  (mitochondria)
   Genes: HADHA and HADHB and ACAA2
   Evidence: PMID 11356170

7. MAR01180, EC 1.3.3.6
   6(R)-hydroxy-tetradeca-(4E,8Z)-dienoate + O2 => 6(R)-hydroxy-tetradeca-(2E,4E,8Z)-trienoate + H2O2  (mitochondria)
   Genes: ACOX3 or ACOX1
   Evidence: PMID 11356170

8. MAR01181, EC 1.3.1.34
   6(R)-hydroxy-tetradeca-(2E,4E,8Z)-trienoate + H+ + NADPH <=> 6(R)-hydroxy-tetradeca-(2E,8Z)-dienoate + NADP+  (mitochondria)
   Genes: DECR1 or DECR2
   Evidence: PMID 11356170

9. MAR01182, EC 4.2.1.17
   6(R)-hydroxy-tetradeca-(2E,8Z)-dienoate + H2O => 3(S),6(R)-dihydroxy-tetradec-(8Z)-enoate  (mitochondria)
   Genes: HADHA and EHHADH and ECHS1
   Evidence: PMID 11356170

10. MAR01183, EC 1.1.1.35, 1.1.1.211
   3(S),6(R)-dihydroxy-tetradec-(8Z)-enoate + NAD+ => 3-oxo-6(R)-hydroxy-tetradec-8-cis-enoate + H+ + NADH  (mitochondria)
   Genes: HSD17B10 and HADHA and HADH
   Evidence: PMID 11356170

11. MAR01184, EC 2.3.1.16, 1.1.1.211
   3-oxo-6(R)-hydroxy-tetradec-8-cis-enoate + CoA => 4(R)-hydroxy-dodec-(6Z)-enoate + acetyl-CoA  (mitochondria)
   Genes: HADHA and HADHB and ACAA2
   Evidence: PMID 11356170

12. MAR01221, EC 2.3.1.16, 1.1.1.211
   3-oxo-8(S)-hydroxy-hexadeca-(6E,10Z)-dienoate + CoA <=> 6(S)-hydroxy-tetradeca-(4E,8Z)-dienoate + acetyl-CoA  (mitochondria)
   Genes: HADHA and HADHB and ACAA2
   Evidence: PMID 11356170

13. MAR01223, EC 1.3.3.6
   6(S)-hydroxy-tetradeca-(4E,8Z)-dienoate + O2 => 6(S)-hydroxy-tetradeca-(2E,4E,8Z)-trienoate + H2O2  (mitochondria)
   Genes: ACOX3 or ACOX1
   Evidence: PMID 11356170

14. MAR01222, EC 1.3.1.34
   6(S)-hydroxy-tetradeca-(2E,4E,8Z)-trienoate + H+ + NADPH <=> 6(S)-hydroxy-tetradeca-(2E,8Z)-dienoate + NADP+  (mitochondria)
   Genes: DECR1 or DECR2
   Evidence: PMID 11356170

15. MAR01224, EC 4.2.1.17
   6(S)-hydroxy-tetradeca-(2E,8Z)-dienoate + H2O => 3(S),6(S)-dihydroxy-tetradec-(8Z)-enoate  (mitochondria)
   Genes: HADHA and EHHADH and ECHS1
   Evidence: PMID 11356170

16. MAR01225, EC 1.1.1.35, 1.1.1.211
   3(S),6(S)-dihydroxy-tetradec-(8Z)-enoate + NAD+ => 3-oxo-6(S)-hydroxy-tetradec-(8Z)-enoate + H+ + NADH  (mitochondria)
   Genes: HSD17B10 and HADHA and HADH
   Evidence: PMID 11356170

17. MAR01226, EC 2.3.1.16, 1.1.1.211
   3-oxo-6(S)-hydroxy-tetradec-(8Z)-enoate + CoA => 4(S)-hydroxy-dodec-(6Z)-enoate + acetyl-CoA  (mitochondria)
   Genes: HADHA and HADHB and ACAA2
   Evidence: PMID 11356170

18. MAR01216, EC 2.3.1.16, 1.1.1.211
   3-oxo-10(S)-hydroxy-octadeca-(6E,8E,12Z)-trienoate + CoA => 8(S)-hydroxy-hexadeca-(4E,6E,10Z)-trienoate + acetyl-CoA  (mitochondria)
   Genes: HADHA and HADHB and ACAA2
   Evidence: PMID 11356170

19. MAR01217, EC 1.3.3.6
   8(S)-hydroxy-hexadeca-(4E,6E,10Z)-trienoate + O2 => 8(S)-hydroxy-hexadeca-(2E,4E,6E,10Z)-tetraenoate + H2O2  (mitochondria)
   Genes: ACOX3 or ACOX1
   Evidence: PMID 11356170

20. MAR01218, EC 1.3.1.34
   8(S)-hydroxy-hexadeca-(2E,4E,6E,10Z)-tetraenoate + H+ + NADPH => 8(S)-hydroxy-hexadeca-(2E,6E,10Z)-trienoate + NADP+  (mitochondria)
   Genes: DECR1 or DECR2
   Evidence: PMID 11356170

21. MAR01219, EC 4.2.1.17
   3(S),8(S)-dihydroxy-(6E,10Z)-hexadecadienoate <=> 8(S)-hydroxy-hexadeca-(2E,6E,10Z)-trienoate + H2O  (mitochondria)
   Genes: HADHA and EHHADH and ECHS1
   Evidence: PMID 11356170

22. MAR01220, EC 1.1.1.35, 1.1.1.211
   3(S),8(S)-dihydroxy-(6E,10Z)-hexadecadienoate + NAD+ <=> 3-oxo-8(S)-hydroxy-hexadeca-(6E,10Z)-dienoate + H+ + NADH  (mitochondria)
   Genes: HSD17B10 and HADHA and HADH
   Evidence: PMID 11356170

Genes: HADHA, HADHB, ACAA2, ACOX3, ACOX1, DECR1, DECR2, EHHADH, ECHS1, HSD17B10, HADH